# De Novo Triacylglycerol Biosynthesis TG(20:2(11Z,14Z)/22:4(7Z,10Z,13Z,16Z)/20:5(5Z,8Z,11Z,14Z,17Z)) (SMP0160376)

Organism: Bos taurus
Category: Metabolite Pathway / Metabolic
Propagated by homology from SMP0034790

## Reactions among these elements
1. Dihydroxyacetone phosphate + NADH => Glycerol 3-phosphate + NAD; enzyme: Glycerol-3-phosphate dehydrogenase [NAD(+)], cytoplasmic (GPD1)
2. Eicosadienoyl-CoA + Glycerol 3-phosphate => Coenzyme A + LysoPA(20:2(11Z,14Z)/0:0); enzyme: Glycerol-3-phosphate acyltransferase (GNPAT)
3. LysoPA(20:2(11Z,14Z)/0:0) + Adrenoyl-CoA => Coenzyme A + PA(20:2(11Z,14Z)/22:4(7Z,10Z,13Z,16Z)); enzyme: 1-Acyl-sn-glycerol-3-phosphate acyltransferase (AGPAT1)
4. PA(20:2(11Z,14Z)/22:4(7Z,10Z,13Z,16Z)) + Water => DG(20:2(11Z,14Z)/22:4(7Z,10Z,13Z,16Z)/0:0) + Phosphate; enzyme: Phosphatidate phosphatase
5. DG(20:2(11Z,14Z)/22:4(7Z,10Z,13Z,16Z)/0:0) + Eicosapentaenoyl-CoA => TG(20:2(11Z,14Z)/22:4(7Z,10Z,13Z,16Z)/20:5(5Z,8Z,11Z,14Z,17Z)) + Coenzyme A; enzyme: Diacylglycerol O-acyltransferase

## Proteins
Glycerol-3-phosphate dehydrogenase [NAD(+)], cytoplasmic (GPD1, Q5EA88)

## Metabolites
Adrenoyl-CoA; Coenzyme A; DG(20:2(11Z,14Z)/22:4(7Z,10Z,13Z,16Z)/0:0); Dihydroxyacetone phosphate; Eicosadienoyl-CoA; Eicosapentaenoyl-CoA; Glycerol 3-phosphate; Hydrogen Ion; LysoPA(20:2(11Z,14Z)/0:0); NAD; NADH; PA(20:2(11Z,14Z)/22:4(7Z,10Z,13Z,16Z)); Phosphate; TG(20:2(11Z,14Z)/22:4(7Z,10Z,13Z,16Z)/20:5(5Z,8Z,11Z,14Z,17Z)); Water

## Summary
A triglyceride (TG, triacylglycerol, TAG, or triacylglyceride) is an ester derived from glycerol and three fatty acids. Triglycerides are the main constituents of body fat in humans and other animals, as well as vegetable fat. They are also present in the blood to enable the bidirectional transference of adipose fat and blood glucose from the liver, and are a major component of human skin oils. (Wikipedia) De novo biosynthesis of triglycerides is also known as the phosphatidic acid pathway, and it is mainly associated with the liver and adipose tissue. All membrane-localized enzymes are coloured dark green in the image. First, dihydroxyacetone phosphate (or glycerone phosphate) from glycolysis is used by the cytosolic enzyme glycerol-3-phosphate dehydrogenase [NAD(+)] to synthesize sn-glycerol 3-phosphate. Second, the mitochondrial outer membrane enzyme glycerol-3-phosphate acyltransferase esterifies an acyl-group to the sn-1 position of sn-glycerol 3-phosphate to form 1-acyl-sn-glycerol 3-phosphate (lysophosphatidic acid or LPA). The next three steps are localized to the endoplasmic reticulum membrane. The enzyme 1-acyl-sn-glycerol-3-phosphate acyltransferase converts LPA into phosphatidic acid (1,2-diacyl-sn-glycerol 3-phosphate) by esterifying an acyl-group to the sn-2 position of the glycerol backbone. Next, magnesium-dependent phosphatidate phosphatase catalyzes the conversion of phosphatidic acid into diacylglycerol. Last, the enzyme diacylglycerol O-acyltransferase synthesizes triacylglycerol from diacylglycerol and a fatty acyl-CoA.

## References
PMID 16305752, PMID 16276094, PMID 11860120, PMID 19393038, PMID 11827942, PMID 12077321